One subsystem of Lactobacillus sakei strain FAM18311 (Tjmoutinho/Lactobacillus), a genome-scale metabolic model of Latilactobacillus sakei: 10 reactions and 7 genes.
The model file names no subsystems; reactions are grouped by the subsystem or pathway that their identifiers have in BiGG, VMH, KEGG or MetaCyc, so a group may be only a fragment of its pathway.

reaction | equation | compartment | EC | gene rule | PMID
5,10-methylenetetrahydrofolate:NADP+ oxidoreductase | NADP + 5-10-Methylenetetrahydrofolate <=> NADPH + 5-10-Methenyltetrahydrofolate | cytosol | 1.5.1.5 | 1599__SBML_DOT8SBML_DOT__peg_._666 and 1599__SBML_DOT8SBML_DOT__peg_._666 | -
5,10-Methenyltetrahydrofolate 5-hydrolase(decyclizing) | H2O + 5-10-Methenyltetrahydrofolate <=> H+ + 10-Formyltetrahydrofolate | cytosol | 3.5.4.9 | 1599__SBML_DOT8SBML_DOT__peg_._936 or (1599__SBML_DOT8SBML_DOT__peg_._666 and 1599__SBML_DOT8SBML_DOT__peg_._666) | -
Formate:tetrahydrofolate ligase (ADP-forming) | ATP + Formate + Tetrahydrofolate <=> ADP + Phosphate + 10-Formyltetrahydrofolate | cytosol | 6.3.4.3 | 1599__SBML_DOT8SBML_DOT__peg_._936 | -
rxn03005 | 2 H+ + Tetrahydrofolate + N-Formyl-GAR <=> H2O + 5-10-Methenyltetrahydrofolate + GAR | cytosol | 2.1.2.2 | 1599__SBML_DOT8SBML_DOT__peg_._653 | -
S-Aminomethyldihydrolipoylprotein:(6S)-tetrahydrofolate aminomethyltransferase (ammonia-forming) | H2O + 5-10-Methenyltetrahydrofolate <=> H+ + 5-Formyltetrahydrofolate | cytosol | 2.1.2.10 | 1599__SBML_DOT8SBML_DOT__peg_._653 | -
5-Formyltetrahydrofolate:L-glutamate N-formiminotransferase | L-Glutamate + 5-Formyltetrahydrofolate <=> H+ + Tetrahydrofolate + N-Formyl-L-glutamate | cytosol | 2.1.2.5 | 1599__SBML_DOT8SBML_DOT__peg_._679 | -
5,6,7,8-Tetrahydrofolate:NADP+ oxidoreductase | NADP + Tetrahydrofolate <=> NADPH + H+ + Dihydrofolate | cytosol | 1.5.1.3 | 1599__SBML_DOT8SBML_DOT__peg_._1744 or 1599__SBML_DOT8SBML_DOT__peg_._991 | -
Dihydrofolate:NADP+ oxidoreductase | NADP + Dihydrofolate <=> NADPH + H+ + Folate | cytosol | 1.5.1.3 | 1599__SBML_DOT8SBML_DOT__peg_._1744 or 1599__SBML_DOT8SBML_DOT__peg_._991 | -
5-Formyltetrahydrofolate cyclo-ligase (ADP-forming) | ATP + 5-Formyltetrahydrofolate => ADP + Phosphate + 5-10-Methenyltetrahydrofolate | cytosol | 6.3.3.2 | 1599__SBML_DOT8SBML_DOT__peg_._1401 | -
5-methyltetrahydrofolate:NADP+ oxidoreductase | NADPH + H+ + 5-10-Methylenetetrahydrofolate => NADP + 5-Methyltetrahydrofolate | cytosol | 1.5.1.20 | - | -

Subsystem: One carbon pool by folate